EMBL GEMs Kallipyga gabonensis GM4: Butanoate metabolism
Organism: Kallipyga gabonensis GM4
3 reactions and 1 gene.
The model file names no subsystems; reactions are grouped by the subsystem or pathway that their identifiers have in BiGG, VMH, KEGG or MetaCyc, so a group may be only a fragment of its pathway.

1. Butyrate kinase, EC 2.7.2.7
   ATP + Butyrate (n-C4:0) → ADP + Butanoyl phosphate  (cytosol)

2. Phosphate butyryltransferase, EC 2.3.1.19
   Butanoyl-CoA + Phosphate ⇌ CoA + Butanoyl phosphate  (cytosol)
   Genes: WP_074018009.1

3. HCO3 equilibration reaction, EC 4.2.1.1
   CO2 + H2O ⇌ H+ + Bicarbonate  (cytosol)
   Genes: none (spontaneous)